GCA_003086375-draft (mjrimon/Sulfolobus-panGEM), a genome-scale metabolic model of an organism or community that the file does not name: subsystems with one or two reactions (part 2 of 2)

drosopterin and aurodrosopterin biosynthesis
1. Guanine aminohydrolase, EC 3.5.4.3
   H2O + H+ + Guanine → NH3 + XAN  (cytosol)
   Genes: PVU69486.1

L-tyrosine biosynthesis II
1. L-arogenate:2-oxoglutarate aminotransferase, EC 2.6.1.57
   Oxaloacetate + Pretyrosine ⇌ L-Aspartate + Prephenate  (cytosol)
   Genes: PVU69375.1

L-phenylalanine biosynthesis II
1. L-arogenate:2-oxoglutarate aminotransferase, EC 2.6.1.57
   Oxaloacetate + Pretyrosine ⇌ L-Aspartate + Prephenate  (cytosol)
   Genes: PVU69375.1

L-tyrosine biosynthesis III
1. L-arogenate:2-oxoglutarate aminotransferase, EC 2.6.1.57
   Oxaloacetate + Pretyrosine ⇌ L-Aspartate + Prephenate  (cytosol)
   Genes: PVU69375.1

caffeine degradation III (bacteria, via demethylation)
1. hypoxanthine:NAD+ oxidoreductase, EC 1.17.1.4, 1.1.1.204
   H2O + NAD + HYXN ⇌ H+ + NADH + XAN  (cytosol)
   Genes: PVU69827.1 and PVU70009.1 and PVU70215.1 and PVU70994.1
2. xanthine:NAD+ oxidoreductase, EC 1.17.1.4, 1.1.1.204
   H2O + NAD + XAN ⇌ H+ + NADH + Urate  (cytosol)
   Genes: PVU69827.1 and PVU70215.1 and PVU70994.1

theophylline degradation
1. hypoxanthine:NAD+ oxidoreductase, EC 1.17.1.4, 1.1.1.204
   H2O + NAD + HYXN ⇌ H+ + NADH + XAN  (cytosol)
   Genes: PVU69827.1 and PVU70009.1 and PVU70215.1 and PVU70994.1
2. xanthine:NAD+ oxidoreductase, EC 1.17.1.4, 1.1.1.204
   H2O + NAD + XAN ⇌ H+ + NADH + Urate  (cytosol)
   Genes: PVU69827.1 and PVU70215.1 and PVU70994.1

propanoyl CoA degradation I
1. Propanoyl-CoA:carbon-dioxide ligase (ADP-forming), EC 6.4.1.3
   ATP + H2CO3 + Propionyl-CoA → H+ + ADP + Phosphate + D-methylmalonyl-CoA  (cytosol)
   Genes: PVU70859.1 and PVU70860.1 and PVU70878.1
2. butanoyl-CoA:carbon-dioxide ligase (ADP-forming), EC 6.4.1.3
   4 H+ + ATP + H2CO3 + Butyryl-CoA → ADP + Phosphate + Ethylmalonyl-CoA  (cytosol)
   Genes: PVU70859.1 and PVU70860.1 and PVU70878.1

L-lysine biosynthesis IV
1. L-2-Aminoadipate:2-oxoglutarate aminotransferase, EC 2.6.1.39
   2-Oxoglutarate + L-2-Aminoadipate ⇌ L-Glutamate + 2-Oxoadipate  (cytosol)
   Genes: PVU69375.1
2. Homoisocitrate hydro-lyase, EC 4.2.1.36
   Homoisocitrate ⇌ H2O + cis-Homoaconitate  (cytosol)
   Genes: PVU70865.1 and PVU70866.1 and PVU70996.1

L-lysine degradation XI (mammalian)
1. L-2-Aminoadipate:2-oxoglutarate aminotransferase, EC 2.6.1.39
   2-Oxoglutarate + L-2-Aminoadipate ⇌ L-Glutamate + 2-Oxoadipate  (cytosol)
   Genes: PVU69375.1

L-lysine biosynthesis V
1. L-2-Aminoadipate:2-oxoglutarate aminotransferase, EC 2.6.1.39
   2-Oxoglutarate + L-2-Aminoadipate ⇌ L-Glutamate + 2-Oxoadipate  (cytosol)
   Genes: PVU69375.1
2. Homoisocitrate hydro-lyase, EC 4.2.1.36
   Homoisocitrate ⇌ H2O + cis-Homoaconitate  (cytosol)
   Genes: PVU70865.1 and PVU70866.1 and PVU70996.1

L-lysine degradation II (L-pipecolate pathway)
1. L-2-Aminoadipate:2-oxoglutarate aminotransferase, EC 2.6.1.39
   2-Oxoglutarate + L-2-Aminoadipate ⇌ L-Glutamate + 2-Oxoadipate  (cytosol)
   Genes: PVU69375.1

Entner-Doudoroff shunt
1. 6-Phospho-D-gluconate hydro-lyase(2-dehydro-3-deoxy-6-phospho-D-gluconate-forming), EC 4.2.1.12
   6-Phospho-D-gluconate → H2O + 2-Keto-3-deoxy-6-phosphogluconate  (cytosol)
   Genes: PVU69228.1
2. 6-Phospho-D-gluconate hydro-lyase(2-dehydro-3-deoxy-6-phospho-D-gluconate-forming), EC 4.2.1.12
   6-Phospho-D-gluconate → H2O + 2-Dehydro-3-deoxy-D-galactonate 6-phosphate  (cytosol)
   Genes: PVU69228.1

L-leucine degradation I
1. (S)-3-Hydroxy-3-methylglutaryl-CoA hydro-lyase (trans-3-methylglutaconyl-CoA-forming), EC 4.2.1.18
   HMG-CoA ⇌ H2O + 3-Methylglutaconyl-CoA  (cytosol)
   Genes: PVU70008.1
2. 3-Methylcrotonoyl-CoA:carbon-dioxide ligase (ADP-forming), EC 6.4.1.4
   ATP + H2CO3 + Dimethylacryloyl-CoA → H+ + ADP + Phosphate + 3-Methylglutaconyl-CoA  (cytosol)
   Genes: PVU70859.1

ferrichrome A biosynthesis
1. (S)-3-Hydroxy-3-methylglutaryl-CoA hydro-lyase (trans-3-methylglutaconyl-CoA-forming), EC 4.2.1.18
   HMG-CoA ⇌ H2O + 3-Methylglutaconyl-CoA  (cytosol)
   Genes: PVU70008.1

chitin derivatives degradation
1. N-Acetyl-D-glucosamine 1-phosphate 1,6-phosphomutase, EC 5.4.2.3, 2.7.5.2
   N-Acetyl-D-glucosamine 6-phosphate ⇌ N-Acetyl-D-glucosamine1-phosphate  (cytosol)
   Genes: PVU71146.1

base-degraded thiamine salvage
1. Thiamin hydrolase, EC 3.5.99.2
   H2O + Thiamin → H+ + Toxopyrimidine + 4-Methyl-5--2-hydroxyethyl-thiazole  (cytosol)
   Genes: PVU70923.1

thiamine salvage IV (yeast)
1. Thiamin hydrolase, EC 3.5.99.2
   H2O + Thiamin → H+ + Toxopyrimidine + 4-Methyl-5--2-hydroxyethyl-thiazole  (cytosol)
   Genes: PVU70923.1

L-lysine degradation III
1. 5-Aminopentanoate:2-oxoglutarate aminotransferase, EC 2.6.1.48
   2-Oxoglutarate + 5-Aminopentanoate ⇌ L-Glutamate + 5-Oxopentanoate  (cytosol)
   Genes: PVU70519.1 or PVU70544.1

L-lysine degradation I
1. 5-Aminopentanoate:2-oxoglutarate aminotransferase, EC 2.6.1.48
   2-Oxoglutarate + 5-Aminopentanoate ⇌ L-Glutamate + 5-Oxopentanoate  (cytosol)
   Genes: PVU70519.1 or PVU70544.1

L-lysine degradation IV
1. 5-Aminopentanoate:2-oxoglutarate aminotransferase, EC 2.6.1.48
   2-Oxoglutarate + 5-Aminopentanoate ⇌ L-Glutamate + 5-Oxopentanoate  (cytosol)
   Genes: PVU70519.1 or PVU70544.1

L-lysine degradation X
1. 5-Aminopentanoate:2-oxoglutarate aminotransferase, EC 2.6.1.48
   2-Oxoglutarate + 5-Aminopentanoate ⇌ L-Glutamate + 5-Oxopentanoate  (cytosol)
   Genes: PVU70519.1 or PVU70544.1

L-homoserine biosynthesis
1. L-Aspartate-4-semialdehyde:NADP+ oxidoreductase (phosphorylating), EC 1.2.1.11
   Phosphate + NADP + L-Aspartate4-semialdehyde ⇌ H+ + NADPH + 4-Phospho-L-aspartate  (cytosol)
   Genes: PVU69227.1

ectoine biosynthesis
1. L-Aspartate-4-semialdehyde:NADP+ oxidoreductase (phosphorylating), EC 1.2.1.11
   Phosphate + NADP + L-Aspartate4-semialdehyde ⇌ H+ + NADPH + 4-Phospho-L-aspartate  (cytosol)
   Genes: PVU69227.1
2. L-2,4-diaminobutyrate:2-oxoglutarate 4-aminotransferase, EC 2.6.1.76
   L-Glutamate + L-Aspartate4-semialdehyde ⇌ 2-Oxoglutarate + L-2,4-Diaminobutyrate  (cytosol)
   Genes: PVU70544.1

L-lysine biosynthesis II
1. L-Aspartate-4-semialdehyde:NADP+ oxidoreductase (phosphorylating), EC 1.2.1.11
   Phosphate + NADP + L-Aspartate4-semialdehyde ⇌ H+ + NADPH + 4-Phospho-L-aspartate  (cytosol)
   Genes: PVU69227.1

L-lysine biosynthesis III
1. L-Aspartate-4-semialdehyde:NADP+ oxidoreductase (phosphorylating), EC 1.2.1.11
   Phosphate + NADP + L-Aspartate4-semialdehyde ⇌ H+ + NADPH + 4-Phospho-L-aspartate  (cytosol)
   Genes: PVU69227.1

L-lysine biosynthesis VI
1. L-Aspartate-4-semialdehyde:NADP+ oxidoreductase (phosphorylating), EC 1.2.1.11
   Phosphate + NADP + L-Aspartate4-semialdehyde ⇌ H+ + NADPH + 4-Phospho-L-aspartate  (cytosol)
   Genes: PVU69227.1

3-dehydroquinate biosynthesis II (archaea)
1. L-Aspartate-4-semialdehyde:NADP+ oxidoreductase (phosphorylating), EC 1.2.1.11
   Phosphate + NADP + L-Aspartate4-semialdehyde ⇌ H+ + NADPH + 4-Phospho-L-aspartate  (cytosol)
   Genes: PVU69227.1

spermidine biosynthesis II
1. L-Aspartate-4-semialdehyde:NADP+ oxidoreductase (phosphorylating), EC 1.2.1.11
   Phosphate + NADP + L-Aspartate4-semialdehyde ⇌ H+ + NADPH + 4-Phospho-L-aspartate  (cytosol)
   Genes: PVU69227.1

norspermidine biosynthesis
1. L-Aspartate-4-semialdehyde:NADP+ oxidoreductase (phosphorylating), EC 1.2.1.11
   Phosphate + NADP + L-Aspartate4-semialdehyde ⇌ H+ + NADPH + 4-Phospho-L-aspartate  (cytosol)
   Genes: PVU69227.1
2. L-2,4-diaminobutyrate:2-oxoglutarate 4-aminotransferase, EC 2.6.1.76
   L-Glutamate + L-Aspartate4-semialdehyde ⇌ 2-Oxoglutarate + L-2,4-Diaminobutyrate  (cytosol)
   Genes: PVU70544.1

grixazone biosynthesis
1. L-Aspartate-4-semialdehyde:NADP+ oxidoreductase (phosphorylating), EC 1.2.1.11
   Phosphate + NADP + L-Aspartate4-semialdehyde ⇌ H+ + NADPH + 4-Phospho-L-aspartate  (cytosol)
   Genes: PVU69227.1

L-methionine biosynthesis IV
1. L-Aspartate-4-semialdehyde:NADP+ oxidoreductase (phosphorylating), EC 1.2.1.11
   Phosphate + NADP + L-Aspartate4-semialdehyde ⇌ H+ + NADPH + 4-Phospho-L-aspartate  (cytosol)
   Genes: PVU69227.1

dipicolinate biosynthesis
1. L-Aspartate-4-semialdehyde:NADP+ oxidoreductase (phosphorylating), EC 1.2.1.11
   Phosphate + NADP + L-Aspartate4-semialdehyde ⇌ H+ + NADPH + 4-Phospho-L-aspartate  (cytosol)
   Genes: PVU69227.1

cremeomycin biosynthesis
1. L-Aspartate-4-semialdehyde:NADP+ oxidoreductase (phosphorylating), EC 1.2.1.11
   Phosphate + NADP + L-Aspartate4-semialdehyde ⇌ H+ + NADPH + 4-Phospho-L-aspartate  (cytosol)
   Genes: PVU69227.1

PWY-6559-2
1. L-Aspartate-4-semialdehyde:NADP+ oxidoreductase (phosphorylating), EC 1.2.1.11
   Phosphate + NADP + L-Aspartate4-semialdehyde ⇌ H+ + NADPH + 4-Phospho-L-aspartate  (cytosol)
   Genes: PVU69227.1

THRBIOSYN-GS
1. L-Aspartate-4-semialdehyde:NADP+ oxidoreductase (phosphorylating), EC 1.2.1.11
   Phosphate + NADP + L-Aspartate4-semialdehyde ⇌ H+ + NADPH + 4-Phospho-L-aspartate  (cytosol)
   Genes: PVU69227.1

dTDP-D-forosamine biosynthesis
1. dTTP:alpha-D-glucose-1-phosphate thymidylyltransferase, EC 2.7.7.24
   Glucose-1-phosphate + TTP ⇌ PPi + dTDPglucose  (cytosol)
   Genes: PVU69735.1
2. dTDPglucose 4,6-hydro-lyase, EC 4.2.1.46
   dTDPglucose → H2O + dTDP-4-oxo-6-deoxy-D-glucose  (cytosol)
   Genes: PVU69175.1

dTDP-D-desosamine biosynthesis
1. dTTP:alpha-D-glucose-1-phosphate thymidylyltransferase, EC 2.7.7.24
   Glucose-1-phosphate + TTP ⇌ PPi + dTDPglucose  (cytosol)
   Genes: PVU69735.1
2. dTDPglucose 4,6-hydro-lyase, EC 4.2.1.46
   dTDPglucose → H2O + dTDP-4-oxo-6-deoxy-D-glucose  (cytosol)
   Genes: PVU69175.1

dTDP-3-acetamido-alpha-D-fucose biosynthesis
1. dTTP:alpha-D-glucose-1-phosphate thymidylyltransferase, EC 2.7.7.24
   Glucose-1-phosphate + TTP ⇌ PPi + dTDPglucose  (cytosol)
   Genes: PVU69735.1
2. dTDPglucose 4,6-hydro-lyase, EC 4.2.1.46
   dTDPglucose → H2O + dTDP-4-oxo-6-deoxy-D-glucose  (cytosol)
   Genes: PVU69175.1

dTDP-D-olivose, dTDP-D-oliose and dTDP-D-mycarose biosynthesis
1. dTTP:alpha-D-glucose-1-phosphate thymidylyltransferase, EC 2.7.7.24
   Glucose-1-phosphate + TTP ⇌ PPi + dTDPglucose  (cytosol)
   Genes: PVU69735.1
2. dTDPglucose 4,6-hydro-lyase, EC 4.2.1.46
   dTDPglucose → H2O + dTDP-4-oxo-6-deoxy-D-glucose  (cytosol)
   Genes: PVU69175.1

dTDP-L-olivose biosynthesis
1. dTTP:alpha-D-glucose-1-phosphate thymidylyltransferase, EC 2.7.7.24
   Glucose-1-phosphate + TTP ⇌ PPi + dTDPglucose  (cytosol)
   Genes: PVU69735.1
2. dTDPglucose 4,6-hydro-lyase, EC 4.2.1.46
   dTDPglucose → H2O + dTDP-4-oxo-6-deoxy-D-glucose  (cytosol)
   Genes: PVU69175.1

dTDP-L-mycarose biosynthesis
1. dTTP:alpha-D-glucose-1-phosphate thymidylyltransferase, EC 2.7.7.24
   Glucose-1-phosphate + TTP ⇌ PPi + dTDPglucose  (cytosol)
   Genes: PVU69735.1
2. dTDPglucose 4,6-hydro-lyase, EC 4.2.1.46
   dTDPglucose → H2O + dTDP-4-oxo-6-deoxy-D-glucose  (cytosol)
   Genes: PVU69175.1

dTDP-L-megosamine biosynthesis
1. dTTP:alpha-D-glucose-1-phosphate thymidylyltransferase, EC 2.7.7.24
   Glucose-1-phosphate + TTP ⇌ PPi + dTDPglucose  (cytosol)
   Genes: PVU69735.1
2. dTDPglucose 4,6-hydro-lyase, EC 4.2.1.46
   dTDPglucose → H2O + dTDP-4-oxo-6-deoxy-D-glucose  (cytosol)
   Genes: PVU69175.1

dTDP-4-O-demethyl-beta-L-noviose biosynthesis
1. dTTP:alpha-D-glucose-1-phosphate thymidylyltransferase, EC 2.7.7.24
   Glucose-1-phosphate + TTP ⇌ PPi + dTDPglucose  (cytosol)
   Genes: PVU69735.1
2. dTDPglucose 4,6-hydro-lyase, EC 4.2.1.46
   dTDPglucose → H2O + dTDP-4-oxo-6-deoxy-D-glucose  (cytosol)
   Genes: PVU69175.1

dTDP-D-beta-fucofuranose biosynthesis
1. dTTP:alpha-D-glucose-1-phosphate thymidylyltransferase, EC 2.7.7.24
   Glucose-1-phosphate + TTP ⇌ PPi + dTDPglucose  (cytosol)
   Genes: PVU69735.1
2. dTDPglucose 4,6-hydro-lyase, EC 4.2.1.46
   dTDPglucose → H2O + dTDP-4-oxo-6-deoxy-D-glucose  (cytosol)
   Genes: PVU69175.1

dTDP-N-acetylthomosamine biosynthesis
1. dTTP:alpha-D-glucose-1-phosphate thymidylyltransferase, EC 2.7.7.24
   Glucose-1-phosphate + TTP ⇌ PPi + dTDPglucose  (cytosol)
   Genes: PVU69735.1
2. dTDPglucose 4,6-hydro-lyase, EC 4.2.1.46
   dTDPglucose → H2O + dTDP-4-oxo-6-deoxy-D-glucose  (cytosol)
   Genes: PVU69175.1

dTDP-N-acetylviosamine biosynthesis
1. dTTP:alpha-D-glucose-1-phosphate thymidylyltransferase, EC 2.7.7.24
   Glucose-1-phosphate + TTP ⇌ PPi + dTDPglucose  (cytosol)
   Genes: PVU69735.1
2. dTDPglucose 4,6-hydro-lyase, EC 4.2.1.46
   dTDPglucose → H2O + dTDP-4-oxo-6-deoxy-D-glucose  (cytosol)
   Genes: PVU69175.1

dTDP-3-acetamido-3,6-dideoxy-alpha-D-glucose biosynthesis
1. dTTP:alpha-D-glucose-1-phosphate thymidylyltransferase, EC 2.7.7.24
   Glucose-1-phosphate + TTP ⇌ PPi + dTDPglucose  (cytosol)
   Genes: PVU69735.1
2. dTDPglucose 4,6-hydro-lyase, EC 4.2.1.46
   dTDPglucose → H2O + dTDP-4-oxo-6-deoxy-D-glucose  (cytosol)
   Genes: PVU69175.1

dTDP-6-deoxy-alpha-D-allose biosynthesis
1. dTTP:alpha-D-glucose-1-phosphate thymidylyltransferase, EC 2.7.7.24
   Glucose-1-phosphate + TTP ⇌ PPi + dTDPglucose  (cytosol)
   Genes: PVU69735.1
2. dTDPglucose 4,6-hydro-lyase, EC 4.2.1.46
   dTDPglucose → H2O + dTDP-4-oxo-6-deoxy-D-glucose  (cytosol)
   Genes: PVU69175.1

dTDP-alpha-D-mycaminose biosynthesis
1. dTTP:alpha-D-glucose-1-phosphate thymidylyltransferase, EC 2.7.7.24
   Glucose-1-phosphate + TTP ⇌ PPi + dTDPglucose  (cytosol)
   Genes: PVU69735.1
2. dTDPglucose 4,6-hydro-lyase, EC 4.2.1.46
   dTDPglucose → H2O + dTDP-4-oxo-6-deoxy-D-glucose  (cytosol)
   Genes: PVU69175.1

dTDP-beta-L-4-epi-vancosamine biosynthesis
1. dTTP:alpha-D-glucose-1-phosphate thymidylyltransferase, EC 2.7.7.24
   Glucose-1-phosphate + TTP ⇌ PPi + dTDPglucose  (cytosol)
   Genes: PVU69735.1
2. dTDPglucose 4,6-hydro-lyase, EC 4.2.1.46
   dTDPglucose → H2O + dTDP-4-oxo-6-deoxy-D-glucose  (cytosol)
   Genes: PVU69175.1

dTDP-beta-L-digitoxose biosynthesis
1. dTTP:alpha-D-glucose-1-phosphate thymidylyltransferase, EC 2.7.7.24
   Glucose-1-phosphate + TTP ⇌ PPi + dTDPglucose  (cytosol)
   Genes: PVU69735.1
2. dTDPglucose 4,6-hydro-lyase, EC 4.2.1.46
   dTDPglucose → H2O + dTDP-4-oxo-6-deoxy-D-glucose  (cytosol)
   Genes: PVU69175.1

dTDP-D-ravidosamine and dTDP-4-acetyl-D-ravidosamine biosynthesis
1. dTTP:alpha-D-glucose-1-phosphate thymidylyltransferase, EC 2.7.7.24
   Glucose-1-phosphate + TTP ⇌ PPi + dTDPglucose  (cytosol)
   Genes: PVU69735.1
2. dTDPglucose 4,6-hydro-lyase, EC 4.2.1.46
   dTDPglucose → H2O + dTDP-4-oxo-6-deoxy-D-glucose  (cytosol)
   Genes: PVU69175.1

dTDP-L-daunosamine biosynthesis
1. dTTP:alpha-D-glucose-1-phosphate thymidylyltransferase, EC 2.7.7.24
   Glucose-1-phosphate + TTP ⇌ PPi + dTDPglucose  (cytosol)
   Genes: PVU69735.1
2. dTDPglucose 4,6-hydro-lyase, EC 4.2.1.46
   dTDPglucose → H2O + dTDP-4-oxo-6-deoxy-D-glucose  (cytosol)
   Genes: PVU69175.1

dTDP-sibirosamine biosynthesis
1. dTTP:alpha-D-glucose-1-phosphate thymidylyltransferase, EC 2.7.7.24
   Glucose-1-phosphate + TTP ⇌ PPi + dTDPglucose  (cytosol)
   Genes: PVU69735.1
2. dTDPglucose 4,6-hydro-lyase, EC 4.2.1.46
   dTDPglucose → H2O + dTDP-4-oxo-6-deoxy-D-glucose  (cytosol)
   Genes: PVU69175.1

spermine biosynthesis
1. S-adenosylmethioninamine:spermidine 3-aminopropyltransferase, EC 2.5.1.16
   S-Adenosylmethioninamine + Spermidine ⇌ H+ + 5-Methylthioadenosine + Spermine  (cytosol)
   Genes: PVU69812.1 or PVU71061.1

2,3-dihydroxybenzoate biosynthesis
1. Isochorismate pyruvate-hydrolase, EC 3.3.2.1
   H2O + Isochorismate → Pyruvate + 2,3-Dihydroxy-2,3-dihydrobenzoate  (cytosol)
   Genes: PVU70849.1

nicotinate degradation III
1. (2R,3S)-2,3-dimethylmalate hydro-lyase (dimethylmaleate-forming), EC 4.2.1.85
   2,3-Dimethylmalate ⇌ H2O + Dimethylmaleic acid  (cytosol)
   Genes: PVU70865.1 and PVU70866.1 and PVU70996.1

coenzyme A biosynthesis II (eukaryotic)
1. N-[(R)-4'-Phosphopantothenoyl]-L-cysteine carboxy-lyase, EC 4.1.1.36
   H+ + (R)-4'-Phosphopantothenoyl-L-cysteine → CO2 + Phosphopantetheine  (cytosol)
   Genes: PVU71184.1

long-chain polyamine biosynthesis
1. S-Adenosylmethioninamine:propane-1,3-diamine 3-aminopropyltransferase, EC 2.5.1.23
   S-Adenosylmethioninamine + 1,3-Propanediamine ⇌ H+ + 5-Methylthioadenosine + Bis(3-aminopropyl)amine  (cytosol)
   Genes: PVU69812.1 or PVU70240.1

flavin biosynthesis III (fungi)
1. 2,5-Diamino-6-hydroxy-4-(5-phosphoribosylamino)-pyrimidine 2-aminohydrolase, EC 3.5.4.26
   H2O + H+ + 2,5-Diamino-6-(5'-phosphoribosylamino)-4-pyrimidineone → NH3 + 5-Amino-6--5-phosphoribosylaminouracil  (cytosol)
   Genes: PVU69486.1
2. 2,5-diamino-6-ribitylamino-4(3H)-pyrimidinone 5'-phosphate deaminase, EC 3.5.4.26
   H2O + H+ + 2,5-diamino-6-ribitylamino-4(3H)-pyrimidinone 5'-phosphate → NH3 + 5-Amino-6--5-phosphoribitylaminouracil  (cytosol)
   Genes: PVU69486.1

toxoflavin biosynthesis
1. 2,5-Diamino-6-hydroxy-4-(5-phosphoribosylamino)-pyrimidine 2-aminohydrolase, EC 3.5.4.26
   H2O + H+ + 2,5-Diamino-6-(5'-phosphoribosylamino)-4-pyrimidineone → NH3 + 5-Amino-6--5-phosphoribosylaminouracil  (cytosol)
   Genes: PVU69486.1
2. 2,5-diamino-6-ribitylamino-4(3H)-pyrimidinone 5'-phosphate deaminase, EC 3.5.4.26
   H2O + H+ + 2,5-diamino-6-ribitylamino-4(3H)-pyrimidinone 5'-phosphate → NH3 + 5-Amino-6--5-phosphoribitylaminouracil  (cytosol)
   Genes: PVU69486.1

flavin biosynthesis I (bacteria and plants)
1. 2,5-Diamino-6-hydroxy-4-(5-phosphoribosylamino)-pyrimidine 2-aminohydrolase, EC 3.5.4.26
   H2O + H+ + 2,5-Diamino-6-(5'-phosphoribosylamino)-4-pyrimidineone → NH3 + 5-Amino-6--5-phosphoribosylaminouracil  (cytosol)
   Genes: PVU69486.1
2. 2,5-diamino-6-ribitylamino-4(3H)-pyrimidinone 5'-phosphate deaminase, EC 3.5.4.26
   H2O + H+ + 2,5-diamino-6-ribitylamino-4(3H)-pyrimidinone 5'-phosphate → NH3 + 5-Amino-6--5-phosphoribitylaminouracil  (cytosol)
   Genes: PVU69486.1

2-aminoethylphosphonate degradation I
1. (2-Aminoethyl)phosphonate:pyruvate aminotransferase, EC 2.6.1.37
   Pyruvate + Ciliatine ⇌ L-Alanine + Phosphonoacetaldehyde  (cytosol)
   Genes: PVU70880.1

2-aminoethylphosphonate degradation II
1. (2-Aminoethyl)phosphonate:pyruvate aminotransferase, EC 2.6.1.37
   Pyruvate + Ciliatine ⇌ L-Alanine + Phosphonoacetaldehyde  (cytosol)
   Genes: PVU70880.1

2-aminoethylphosphonate biosynthesis
1. (2-Aminoethyl)phosphonate:pyruvate aminotransferase, EC 2.6.1.37
   Pyruvate + Ciliatine ⇌ L-Alanine + Phosphonoacetaldehyde  (cytosol)
   Genes: PVU70880.1

L-cysteine biosynthesis IX (Trichomonas vaginalis)
1. 3-Phosphoserine:2-oxoglutarate aminotransferase, EC 2.6.1.52
   2-Oxoglutarate + phosphoserine ⇌ L-Glutamate + 3-Phosphonooxypyruvate  (cytosol)
   Genes: PVU70880.1
2. O-Phospho-4-hydroxy-L-threonine:2-oxoglutarate aminotransferase, EC 2.6.1.52
   2-Oxoglutarate + 4-(Phosphonooxy)-threonine ⇌ L-Glutamate + 2-Oxo-3-hydroxy-4-phosphobutanoate  (cytosol)
   Genes: PVU70880.1

pyridoxal 5'-phosphate biosynthesis I
1. 3-Phosphoserine:2-oxoglutarate aminotransferase, EC 2.6.1.52
   2-Oxoglutarate + phosphoserine ⇌ L-Glutamate + 3-Phosphonooxypyruvate  (cytosol)
   Genes: PVU70880.1
2. O-Phospho-4-hydroxy-L-threonine:2-oxoglutarate aminotransferase, EC 2.6.1.52
   2-Oxoglutarate + 4-(Phosphonooxy)-threonine ⇌ L-Glutamate + 2-Oxo-3-hydroxy-4-phosphobutanoate  (cytosol)
   Genes: PVU70880.1

L-serine biosynthesis I
1. 3-Phosphoserine:2-oxoglutarate aminotransferase, EC 2.6.1.52
   2-Oxoglutarate + phosphoserine ⇌ L-Glutamate + 3-Phosphonooxypyruvate  (cytosol)
   Genes: PVU70880.1
2. O-Phospho-4-hydroxy-L-threonine:2-oxoglutarate aminotransferase, EC 2.6.1.52
   2-Oxoglutarate + 4-(Phosphonooxy)-threonine ⇌ L-Glutamate + 2-Oxo-3-hydroxy-4-phosphobutanoate  (cytosol)
   Genes: PVU70880.1

coenzyme B biosynthesis
1. Homoisocitrate hydro-lyase, EC 4.2.1.36
   Homoisocitrate ⇌ H2O + cis-Homoaconitate  (cytosol)
   Genes: PVU70865.1 and PVU70866.1 and PVU70996.1

L-methionine biosynthesis I
1. 5-Methyltetrahydropteroyltri-L-glutamate:L-homocysteine S-methyltransferase, EC 2.1.1.14
   Homocysteine + 5-Methyltetrahydropteroyltri-L-glutamate → L-Methionine + Tetrahydropteroyltri-L-glutamate  (cytosol)
   Genes: PVU70217.1
2. 5-methyltetrahydropteroyltri-L-glutamate:L-selenohomocysteine Se-methyltransferase, EC 2.1.1.14
   5-Methyltetrahydropteroyltri-L-glutamate + Selenohomocysteine ⇌ Tetrahydropteroyltri-L-glutamate + Selenomethionine  (cytosol)
   Genes: PVU69641.1 or PVU70217.1

seleno-amino acid biosynthesis (plants)
1. 5-Methyltetrahydropteroyltri-L-glutamate:L-homocysteine S-methyltransferase, EC 2.1.1.14
   Homocysteine + 5-Methyltetrahydropteroyltri-L-glutamate → L-Methionine + Tetrahydropteroyltri-L-glutamate  (cytosol)
   Genes: PVU70217.1
2. 5-methyltetrahydropteroyltri-L-glutamate:L-selenohomocysteine Se-methyltransferase, EC 2.1.1.14
   5-Methyltetrahydropteroyltri-L-glutamate + Selenohomocysteine ⇌ Tetrahydropteroyltri-L-glutamate + Selenomethionine  (cytosol)
   Genes: PVU69641.1 or PVU70217.1

L-methionine biosynthesis II (plants)
1. 5-Methyltetrahydropteroyltri-L-glutamate:L-homocysteine S-methyltransferase, EC 2.1.1.14
   Homocysteine + 5-Methyltetrahydropteroyltri-L-glutamate → L-Methionine + Tetrahydropteroyltri-L-glutamate  (cytosol)
   Genes: PVU70217.1
2. 5-methyltetrahydropteroyltri-L-glutamate:L-selenohomocysteine Se-methyltransferase, EC 2.1.1.14
   5-Methyltetrahydropteroyltri-L-glutamate + Selenohomocysteine ⇌ Tetrahydropteroyltri-L-glutamate + Selenomethionine  (cytosol)
   Genes: PVU69641.1 or PVU70217.1

diphthamide biosynthesis I (archaea)
1. S-Adenosyl-L-methionine:2-(3-carboxy-3-aminopropyl)-L-histidine methyltransferase, EC 2.1.1.98
   S-Adenosyl-L-methionine + 2-(3-Carboxy-3-aminopropyl)-L-histidine → H+ + S-Adenosyl-homocysteine + 2-[3-Carboxy-3-(methylammonio)propyl]-L-histidine  (cytosol)
   Genes: PVU71073.1
2. Diphthine:ammonia ligase (ADP-forming), EC 6.3.1.14, 6.3.2.22
   NH3 + ATP + Diphthine → H+ + ADP + Phosphate + Diphthamide  (cytosol)
   Genes: PVU69485.1

PEPTIDOGLYCANSYN-PWY2
1. UDP-N-acetyl-D-glucosamine:undecaprenyl-diphospho-N-acetylmuramoyl-L-alanyl-gamma-D-glutamyl-meso-2,6-diaminopimeloyl-D-alanyl-D-alanine 4-beta-N-acetylglucosaminlytransferase, EC 2.4.1.227
   UDP-N-acetylglucosamine + Undecaprenyl-diphospho-N-acetylmuramoyl-L-alanyl-D-glutamyl-meso-2-6-diaminopimeloyl-D-alanyl-D-alanine ⇌ UDP + Undecaprenyl-diphospho-N-acetylmuramoyl--N-acetylglucosamine-L-ala-D-glu-meso-2-6-diaminopimeloyl-D-ala-D-ala  (cytosol)
   Genes: PVU70776.1
2. UDP-N-acetyl-D-glucosamine:N-acetyl-alpha-D-muramyl(oyl-L-Ala-gamma-D-Glu-L-Lys-D-Ala-D-Ala)-diphosphoundecaprenol 4-beta-N-acetylglucosaminlytransferase, EC 2.4.1.227
   UDP-N-acetylglucosamine + MurAc(oyl-L-Ala-D-gamma-Glu-L-Lys-D-Ala-D-Ala)-diphospho- undecaprenol ⇌ UDP + Undecaprenyl-diphospho-N-acetylmuramoyl-(N-acetylglucosamine)-L-alanyl-gamma-D-glutamyl-L-lysyl-D-alanyl-D-alanine  (cytosol)
   Genes: PVU70776.1

1,2-dichloroethane degradation
1. Chloroacetic acid halidohydrolase, EC 3.8.1.2
   H2O + Chloroacetic acid ⇌ H+ + Cl- + Glycolate  (cytosol)
   Genes: PVU69737.1

fluoroacetate degradation
1. Chloroacetic acid halidohydrolase, EC 3.8.1.2
   H2O + Chloroacetic acid ⇌ H+ + Cl- + Glycolate  (cytosol)
   Genes: PVU69737.1

2-chloroacrylate degradation I
1. Chloroacetic acid halidohydrolase, EC 3.8.1.2
   H2O + Chloroacetic acid ⇌ H+ + Cl- + Glycolate  (cytosol)
   Genes: PVU69737.1
2. (S)-2-haloacid halidohydrolase, EC 3.8.1.2
   H2O + (S)-2-Haloacid ⇌ 2 H+ + Halide + (R)-2-Hydroxyacid  (cytosol)
   Genes: PVU69737.1

butachlor degradation
1. Chloroacetic acid halidohydrolase, EC 3.8.1.2
   H2O + Chloroacetic acid ⇌ H+ + Cl- + Glycolate  (cytosol)
   Genes: PVU69737.1

atrazine degradation I (aerobic)
1. N-Isopropylammelide isopropylaminohydrolase, EC 3.5.4.42
   H2O + H+ + N-Isopropylammelide ⇌ Cyanuric acid + 2-Propanamine  (cytosol)
   Genes: PVU70037.1 or PVU70213.1
2. N-isopropylammelide isopropylaminohydrolase, EC 3.5.4.42
   H2O + H+ + Ammelide ⇌ NH3 + Cyanuric acid  (cytosol)
   Genes: PVU70037.1 or PVU70213.1

taurine degradation I
1. taurine:pyruvate aminotransferase, EC 2.6.1.77
   Pyruvate + Taurine ⇌ L-Alanine + Sulfoacetaldehyde  (cytosol)
   Genes: PVU70519.1

hypotaurine degradation
1. taurine:pyruvate aminotransferase, EC 2.6.1.77
   Pyruvate + Taurine ⇌ L-Alanine + Sulfoacetaldehyde  (cytosol)
   Genes: PVU70519.1

aminopropanol phosphate biosynthesis I
1. L-threonine-O-3-phosphate carboxy-lyase, EC 4.1.1.81
   H+ + L-Threonine phosphate → CO2 + (R)-1-Aminopropan-2-yl phosphate  (cytosol)
   Genes: PVU69425.1

3-phenylpropanoate and 3-(3-hydroxyphenyl)propanoate degradation to 2-hydroxypentadienoate
1. 3-phenylpropanoate,NADH:oxygen oxidoreductase (2,3-hydroxylating), EC 1.14.12.19
   H+ + O2 + NADH + Phenylpropanoate → NAD + cis-3-(3-carboxyethyl)-3,5-cyclohexadiene-1,2-diol  (cytosol)
   Genes: PVU69376.1 and PVU69377.1
2. trans-Cinnamate,NADH:oxygen oxidoreductase (2,3-hydroxylating), EC 1.14.12.19
   H+ + O2 + NADH + (E)-Cinnamate → NAD + cis-3-(3-Carboxyethenyl)-3,5-cyclohexadiene-1,2-diol  (cytosol)
   Genes: PVU69376.1 and PVU69377.1

cinnamate and 3-hydroxycinnamate degradation to 2-hydroxypentadienoate
1. 3-phenylpropanoate,NADH:oxygen oxidoreductase (2,3-hydroxylating), EC 1.14.12.19
   H+ + O2 + NADH + Phenylpropanoate → NAD + cis-3-(3-carboxyethyl)-3,5-cyclohexadiene-1,2-diol  (cytosol)
   Genes: PVU69376.1 and PVU69377.1
2. trans-Cinnamate,NADH:oxygen oxidoreductase (2,3-hydroxylating), EC 1.14.12.19
   H+ + O2 + NADH + (E)-Cinnamate → NAD + cis-3-(3-Carboxyethenyl)-3,5-cyclohexadiene-1,2-diol  (cytosol)
   Genes: PVU69376.1 and PVU69377.1

inosine-5'-phosphate biosynthesis III
1. 5-formaminoimidazole-4-carboxamide-1-beta-D-ribofuranosyl 5'-monophosphate synthetase, EC 6.3.4.23
   ATP + Formate + AICAR → ADP + Phosphate + FAICAR  (cytosol)
   Genes: PVU70627.1 or PVU70628.1

pyoverdine I biosynthesis
1. L-2,4-diaminobutyrate:2-oxoglutarate 4-aminotransferase, EC 2.6.1.76
   L-Glutamate + L-Aspartate4-semialdehyde ⇌ 2-Oxoglutarate + L-2,4-Diaminobutyrate  (cytosol)
   Genes: PVU70544.1

rhizobactin 1021 biosynthesis
1. L-2,4-diaminobutyrate:2-oxoglutarate 4-aminotransferase, EC 2.6.1.76
   L-Glutamate + L-Aspartate4-semialdehyde ⇌ 2-Oxoglutarate + L-2,4-Diaminobutyrate  (cytosol)
   Genes: PVU70544.1

ectoine degradation
1. L-2,4-diaminobutyrate:2-oxoglutarate 4-aminotransferase, EC 2.6.1.76
   L-Glutamate + L-Aspartate4-semialdehyde ⇌ 2-Oxoglutarate + L-2,4-Diaminobutyrate  (cytosol)
   Genes: PVU70544.1

baumannoferrin biosynthesis
1. L-2,4-diaminobutyrate:2-oxoglutarate 4-aminotransferase, EC 2.6.1.76
   L-Glutamate + L-Aspartate4-semialdehyde ⇌ 2-Oxoglutarate + L-2,4-Diaminobutyrate  (cytosol)
   Genes: PVU70544.1

L-ascorbate degradation I (bacterial, anaerobic)
1. 3-dehydro-L-gulonate-6-phosphate carboxy-lyase, EC 4.1.1.85
   H+ + 3-keto-L-gulonate-6-phosphate → CO2 + L-Xylulose 5-phosphate  (cytosol)
   Genes: PVU71142.1

L-ascorbate degradation II (bacterial, aerobic)
1. 3-dehydro-L-gulonate-6-phosphate carboxy-lyase, EC 4.1.1.85
   H+ + 3-keto-L-gulonate-6-phosphate → CO2 + L-Xylulose 5-phosphate  (cytosol)
   Genes: PVU71142.1

uracil degradation III
1. carbamate hydro-lyase, EC 3.5.1.110
   2 H+ + Carbamate ⇌ NH3 + CO2  (cytosol)
   Genes: PVU69824.1 or PVU70849.1

putrescine degradation II
1. glutamate putrescine ligase, EC 6.3.1.11
   ATP + L-Glutamate + Putrescine → H+ + ADP + Phosphate + gamma-L-Glutamylputrescine  (cytosol)
   Genes: PVU69373.1 or PVU70516.1

pyridoxal 5'-phosphate biosynthesis II
1. Pyridoxal 5-phosphate synthase, EC 4.3.3.6
   L-Glutamine + Glyceraldehyde3-phosphate + D-Ribulose5-phosphate → 3 H2O + H+ + Phosphate + L-Glutamate + Pyridoxal phosphate  (cytosol)
   Genes: PVU69669.1 and PVU69670.1

fatty acid biosynthesis initiation I
1. Acetyl-CoA carbon-dioxide ligase, EC 2.1.3.15
   Acetyl-CoA + carboxybiotin → Malonyl-CoA + BIOT  (cytosol)
   Genes: PVU70859.1 and PVU70860.1 and PVU70878.1
2. Acetyl-CoA:carbon-dioxide ligase (ADP-forming), EC 2.1.3.15
   Acetyl-CoA + Carboxybiotin-carboxyl-carrier protein → Malonyl-CoA + Holo-[carboxylase]  (cytosol)
   Genes: PVU70859.1 and PVU70860.1 and PVU70878.1

candicidin biosynthesis
1. Acetyl-CoA carbon-dioxide ligase, EC 2.1.3.15
   Acetyl-CoA + carboxybiotin → Malonyl-CoA + BIOT  (cytosol)
   Genes: PVU70859.1 and PVU70860.1 and PVU70878.1
2. Acetyl-CoA:carbon-dioxide ligase (ADP-forming), EC 2.1.3.15
   Acetyl-CoA + Carboxybiotin-carboxyl-carrier protein → Malonyl-CoA + Holo-[carboxylase]  (cytosol)
   Genes: PVU70859.1 and PVU70860.1 and PVU70878.1

LNT-DEGRADATION
1. ATP phosphohydrolase (disaccharide-importing), EC 7.5.2.1, 3.6.3.19
   H2O [cytosol] + ATP [cytosol] + Amylotriose [extracellular space] → H+ [cytosol] + ADP [cytosol] + Phosphate [cytosol] + Amylotriose [cytosol]
   Genes: PVU69591.1 or PVU69699.1 or PVU70435.1 or PVU70875.1
2. ATP phosphohydrolase (disaccharide-importing), EC 3.6.3.18
   H2O [cytosol] + ATP [cytosol] + TRHL [extracellular space] → TRHL [cytosol] + H+ [cytosol] + ADP [cytosol] + Phosphate [cytosol]
   Genes: PVU69699.1 or PVU70458.1 or PVU70651.1

diphthamide biosynthesis II (eukaryotes)
1. Diphthine:ammonia ligase (ADP-forming), EC 6.3.1.14, 6.3.2.22
   NH3 + ATP + Diphthine → H+ + ADP + Phosphate + Diphthamide  (cytosol)
   Genes: PVU69485.1

polymyxin resistance
1. rxn07473, EC 1.1.1.305
   NAD + UDPglucuronate → CO2 + NADH + UDP-L-Ara4O  (cytosol)
   Genes: PVU69175.1
2. rxn07475, EC 2.1.2.13
   10-Formyltetrahydrofolate + UDP-L-Ara4N → H+ + Tetrahydrofolate + UDP-L-Ara4FN  (cytosol)
   Genes: PVU69175.1

D-galactarate degradation I
1. ATP:(R)-glycerate 2-phosphotransferase, EC 2.7.1.165
   ATP + Glycerate → H+ + ADP + 2-Phospho-D-glycerate  (cytosol)
   Genes: PVU70591.1

D-glucarate degradation I
1. ATP:(R)-glycerate 2-phosphotransferase, EC 2.7.1.165
   ATP + Glycerate → H+ + ADP + 2-Phospho-D-glycerate  (cytosol)
   Genes: PVU70591.1

glycolate and glyoxylate degradation I
1. ATP:(R)-glycerate 2-phosphotransferase, EC 2.7.1.165
   ATP + Glycerate → H+ + ADP + 2-Phospho-D-glycerate  (cytosol)
   Genes: PVU70591.1

Entner-Doudoroff pathway II (non-phosphorylative)
1. ATP:(R)-glycerate 2-phosphotransferase, EC 2.7.1.165
   ATP + Glycerate → H+ + ADP + 2-Phospho-D-glycerate  (cytosol)
   Genes: PVU70591.1

2-O-alpha-mannosyl-D-glycerate degradation
1. ATP:(R)-glycerate 2-phosphotransferase, EC 2.7.1.165
   ATP + Glycerate → H+ + ADP + 2-Phospho-D-glycerate  (cytosol)
   Genes: PVU70591.1

citrate lyase activation
1. ATP:3'-dephospho-CoA 5-triphosphoribosyltransferase, EC 2.4.2.52, 2.7.8.25
   ATP + Dephospho-CoA ⇌ Adenine + 2'-(5''-triphosphoribosyl)-3'-dephospho-CoA  (cytosol)
   Genes: PVU71182.1

malonate decarboxylase activation
1. ATP:3'-dephospho-CoA 5-triphosphoribosyltransferase, EC 2.4.2.52, 2.7.8.25
   ATP + Dephospho-CoA ⇌ Adenine + 2'-(5''-triphosphoribosyl)-3'-dephospho-CoA  (cytosol)
   Genes: PVU71182.1

trans-4-hydroxy-L-proline degradation I
1. L-erythro-4-Hydroxyglutamate:2-oxoglutarate aminotransferase, EC 2.6.1.1
   2-Oxoglutarate + (2S,4R)-2-amino-4-hydroxypentanedioate ⇌ L-Glutamate + (2R)-2-hydroxy-4-oxopentanedioate  (cytosol)
   Genes: PVU69375.1 or PVU70880.1

pyruvate fermentation to butanoate
1. 3-Hydroxy-2-methylpropanoate:NAD+ oxidoreductase, EC 1.1.1.31
   NAD + (2R)-3-hydroxy-2-methylpropanoate ⇌ H+ + NADH + (2S)-2-methyl-3-oxopropanoate  (cytosol)
   Genes: PVU69174.1 or PVU70017.1

L-glutamate degradation V (via hydroxyglutarate)
1. 3-Hydroxy-2-methylpropanoate:NAD+ oxidoreductase, EC 1.1.1.31
   NAD + (2R)-3-hydroxy-2-methylpropanoate ⇌ H+ + NADH + (2S)-2-methyl-3-oxopropanoate  (cytosol)
   Genes: PVU69174.1 or PVU70017.1

glutaryl-CoA degradation
1. 3-Hydroxy-2-methylpropanoate:NAD+ oxidoreductase, EC 1.1.1.31
   NAD + (2R)-3-hydroxy-2-methylpropanoate ⇌ H+ + NADH + (2S)-2-methyl-3-oxopropanoate  (cytosol)
   Genes: PVU69174.1 or PVU70017.1

4-hydroxybenzoate biosynthesis III (plants)
1. 3-Hydroxy-2-methylpropanoate:NAD+ oxidoreductase, EC 1.1.1.31
   NAD + (2R)-3-hydroxy-2-methylpropanoate ⇌ H+ + NADH + (2S)-2-methyl-3-oxopropanoate  (cytosol)
   Genes: PVU69174.1 or PVU70017.1

pyruvate fermentation to butanol I
1. 3-Hydroxy-2-methylpropanoate:NAD+ oxidoreductase, EC 1.1.1.31
   NAD + (2R)-3-hydroxy-2-methylpropanoate ⇌ H+ + NADH + (2S)-2-methyl-3-oxopropanoate  (cytosol)
   Genes: PVU69174.1 or PVU70017.1

pyruvate fermentation to butanol II (engineered)
1. 3-Hydroxy-2-methylpropanoate:NAD+ oxidoreductase, EC 1.1.1.31
   NAD + (2R)-3-hydroxy-2-methylpropanoate ⇌ H+ + NADH + (2S)-2-methyl-3-oxopropanoate  (cytosol)
   Genes: PVU69174.1 or PVU70017.1

androstenedione degradation
1. 3-Hydroxy-2-methylpropanoate:NAD+ oxidoreductase, EC 1.1.1.31
   NAD + (2R)-3-hydroxy-2-methylpropanoate ⇌ H+ + NADH + (2S)-2-methyl-3-oxopropanoate  (cytosol)
   Genes: PVU69174.1 or PVU70017.1

cholesterol degradation to androstenedione I (cholesterol oxidase)
1. 3-Hydroxy-2-methylpropanoate:NAD+ oxidoreductase, EC 1.1.1.31
   NAD + (2R)-3-hydroxy-2-methylpropanoate ⇌ H+ + NADH + (2S)-2-methyl-3-oxopropanoate  (cytosol)
   Genes: PVU69174.1 or PVU70017.1

cholesterol degradation to androstenedione II (cholesterol dehydrogenase)
1. 3-Hydroxy-2-methylpropanoate:NAD+ oxidoreductase, EC 1.1.1.31
   NAD + (2R)-3-hydroxy-2-methylpropanoate ⇌ H+ + NADH + (2S)-2-methyl-3-oxopropanoate  (cytosol)
   Genes: PVU69174.1 or PVU70017.1

(R)- and (S)-3-hydroxybutanoate biosynthesis (engineered)
1. 3-Hydroxy-2-methylpropanoate:NAD+ oxidoreductase, EC 1.1.1.31
   NAD + (2R)-3-hydroxy-2-methylpropanoate ⇌ H+ + NADH + (2S)-2-methyl-3-oxopropanoate  (cytosol)
   Genes: PVU69174.1 or PVU70017.1

2-methylpropene degradation
1. 3-Hydroxy-2-methylpropanoate:NAD+ oxidoreductase, EC 1.1.1.31
   NAD + (2R)-3-hydroxy-2-methylpropanoate ⇌ H+ + NADH + (2S)-2-methyl-3-oxopropanoate  (cytosol)
   Genes: PVU69174.1 or PVU70017.1

methyl tert-butyl ether degradation
1. 3-Hydroxy-2-methylpropanoate:NAD+ oxidoreductase, EC 1.1.1.31
   NAD + (2R)-3-hydroxy-2-methylpropanoate ⇌ H+ + NADH + (2S)-2-methyl-3-oxopropanoate  (cytosol)
   Genes: PVU69174.1 or PVU70017.1

androstenedione degradation II (anaerobic)
1. 3-Hydroxy-2-methylpropanoate:NAD+ oxidoreductase, EC 1.1.1.31
   NAD + (2R)-3-hydroxy-2-methylpropanoate ⇌ H+ + NADH + (2S)-2-methyl-3-oxopropanoate  (cytosol)
   Genes: PVU69174.1 or PVU70017.1

conversion of succinate to propanoate
1. methylmalonyl-CoA carboxy-lyase, EC 4.1.1.41, 4.1.1.9, 4.1.1.M5
   H+ + L-methylmalonyl-CoA → CO2 + Propionyl-CoA  (cytosol)
   Genes: PVU70859.1

tetracenomycin C biosynthesis
1. methylmalonyl-CoA carboxy-lyase, EC 4.1.1.41, 4.1.1.9, 4.1.1.M5
   H+ + L-methylmalonyl-CoA → CO2 + Propionyl-CoA  (cytosol)
   Genes: PVU70859.1

curacin A biosynthesis
1. methylmalonyl-CoA carboxy-lyase, EC 4.1.1.41, 4.1.1.9, 4.1.1.M5
   H+ + L-methylmalonyl-CoA → CO2 + Propionyl-CoA  (cytosol)
   Genes: PVU70859.1

cellulose biosynthesis
1. UDP-glucose:1,4-beta-D-glucan 4-beta-D-glucosyltransferase, EC 2.4.1.12
   UDP-glucose → UDP + Cellulose  (cytosol)
   Genes: PVU70511.1

succinate fermentation to butanoate
1. succinate-semialdehyde:NADP+ oxidoreductase (CoA-acylating), EC 1.2.1.76
   H+ + Succinyl-CoA + NADPH ⇌ NADP + CoA + 4-Oxobutanoate  (cytosol)
   Genes: PVU69227.1

crotonyl-CoA/ethylmalonyl-CoA/hydroxybutyryl-CoA cycle (engineered)
1. succinate-semialdehyde:NADP+ oxidoreductase (CoA-acylating), EC 1.2.1.76
   H+ + Succinyl-CoA + NADPH ⇌ NADP + CoA + 4-Oxobutanoate  (cytosol)
   Genes: PVU69227.1

N10-formyl-tetrahydrofolate biosynthesis
1. 5-methyltetrahydropteroyltri-L-glutamate:L-selenohomocysteine Se-methyltransferase, EC 2.1.1.14
   5-Methyltetrahydropteroyltri-L-glutamate + Selenohomocysteine ⇌ Tetrahydropteroyltri-L-glutamate + Selenomethionine  (cytosol)
   Genes: PVU69641.1 or PVU70217.1

L-methionine salvage from L-homocysteine
1. 5-methyltetrahydropteroyltri-L-glutamate:L-selenohomocysteine Se-methyltransferase, EC 2.1.1.14
   5-Methyltetrahydropteroyltri-L-glutamate + Selenohomocysteine ⇌ Tetrahydropteroyltri-L-glutamate + Selenomethionine  (cytosol)
   Genes: PVU69641.1 or PVU70217.1

folate transformations I
1. 5-methyltetrahydropteroyltri-L-glutamate:L-selenohomocysteine Se-methyltransferase, EC 2.1.1.14
   5-Methyltetrahydropteroyltri-L-glutamate + Selenohomocysteine ⇌ Tetrahydropteroyltri-L-glutamate + Selenomethionine  (cytosol)
   Genes: PVU69641.1 or PVU70217.1

folate transformations II
1. 5-methyltetrahydropteroyltri-L-glutamate:L-selenohomocysteine Se-methyltransferase, EC 2.1.1.14
   5-Methyltetrahydropteroyltri-L-glutamate + Selenohomocysteine ⇌ Tetrahydropteroyltri-L-glutamate + Selenomethionine  (cytosol)
   Genes: PVU69641.1 or PVU70217.1

pyruvate fermentation to propanoate II (acrylate pathway)
1. acryloyl-CoA reductase, EC 1.3.1.95
   NADH + Acrylyl-CoA → NAD + Propionyl-CoA  (cytosol)
   Genes: PVU71169.1

LWP-GS
1. formate dehydrogenase (ferredoxin), EC 1.17.99.7
   H+ + CO2 + 2 Reducedferredoxin → Formate + 2 Oxidizedferredoxin  (cytosol)
   Genes: PVU70670.1
2. formate dehydrogenase (hydrogenase), EC 1.17.99.7
   H+ + Formate → CO2 + H2  (cytosol)
   Genes: PVU70670.1

cellulose degradation II (fungi)
1. Exo-cellulase, EC 3.2.1.4
   H2O + 4 Cellulose → Cellotetraose  (extracellular space)
   Genes: PVU69150.1

L-asparagine biosynthesis III (tRNA-dependent)
1. asparaginyl-tRNA synthase (glutamine-hydrolysing), EC 6.3.5.6
   2 H2O + ATP + L-Glutamine + Asp-tRNA(Asn) → 2 H+ + ADP + Phosphate + L-Glutamate + L-Asparagine + tRNA(Asn)  (cytosol)
   Genes: PVU71068.1 and PVU71069.1 and PVU71084.1